Path2Models BMID000000141133: Retinol metabolism
Organism: Nitrosococcus halophilus (strain Nc4)
1 reaction and 1 gene.
The model assigns no subsystems; reactions are grouped by the KEGG pathway of their KEGG reaction, so a group may be only a fragment of its pathway. Arrows are two-way because the pipeline did not curate directions.

1. retinal:NAD+ oxidoreductase (MNXR4570_i), EC 1.2.1.36
   H2O + retinal + NAD(+) ⇌ 2 H(+) + NADH(2-) + retinoate  (intracellular)
   Genes: MetaCyc_GHH2_3540_MONOMER